Artificial reactions in Homo sapiens
Subsystem of blankName (saracardoso/Metabolic_Models), a genome-scale metabolic model of Homo sapiens. It holds 9 reactions.

- NADP+ [cytosol] + NADPH [nucleus] <=> NADP+ [nucleus] + NADPH [cytosol]. MAR09725, no gene assigned.
- (1aalpha,2beta,3alpha,11calpha)-1a,2,3,11c-tetrahydro-6,11-dimethylbenzo[6,7]phenanthro[3,4-b]oxirene-2,3-diol [cytosol] + (1R)-hydroxy-(2R)-glutathionyl-1,2-dihydronaphthalene [cytosol] + (1S)-hydroxy-(2S)-glutathionyl-1,2-dihydronaphthalene [cytosol] + 1,2-dihydroxy-3,4-epoxy-1,2,3,4-tetrahydronaphthalene [cytosol] + 1,2-naphthoquinone [cytosol] + 1,4-naphthoquinone [cytosol] + 1-naphthylamine [cytosol] + 1-nitro-5,6-dihydroxy-dihydronaphthalene [cytosol] + 1-nitro-5-glutathionyl-6-hydroxy-5,6-dihydronaphthalene [cytosol] + 1-nitro-5-hydroxy-6-glutathionyl-5,6-dihydronaphthalene [cytosol] + 1-nitro-7-glutathionyl-8-hydroxy-7,8-dihydronaphthalene [cytosol] + 1-nitro-7-hydroxy-8-glutathionyl-7,8-dihydronaphthalene [cytosol] + 2,2-dichloro-1,1-ethanediol [cytosol] + 2,3-dihydro-2-S-glutathionyl-3-hydroxy bromobenzene [cytosol] + 2-bromophenol [cytosol] + 3,4-dihydro-3-hydroxy-4-S-glutathionyl bromobenzene [cytosol] + 3-succinoylpyridine [cytosol] + 4-(methylnitrosamino)-1-(1-oxido-3-pyridinyl)-1-butanone [cytosol] + 4-(methylnitrosamino)-1-(3-pyridyl)-1-butanol glucuronide [cytosol] + 4-(methylnitrosamino)-1-(3-pyridyl-N-oxide)-1-butanol [cytosol] + 4,5-dihydro-4-hydroxy-5-S-glutathionyl-benzo[a]pyrene [cytosol] + 4-bromo-3,5-cyclohexadiene-1,2-dione [cytosol] + 6-[2,3-dihydroxy-1-(hydroxymethyl)propyl]-1,2-dihydro-7-hydroxy-9-methoxy-cyclopenta[c][1]benzopyran-3,4-dione [cytosol] + 7,8-dihydro-7-hydroxy-8-S-glutathionyl-benzo[a]pyrene [cytosol] + 7-hydroxymethyl-12-methylbenz[a]anthracene sulfate [cytosol] + 9-hydroxybenzo[a]pyrene-4,5-oxide [cytosol] + aflatoxin B1-endo-8,9-epoxide [cytosol] + aflatoxin B1-exo-8,9-epoxide-GSH [cytosol] + aflatoxin M1-8,9-epoxide [cytosol] + aflatoxin Q1 [cytosol] + benzo[a]pyrene-7,8-dihydrodiol-9,10-oxide [cytosol] + dichloroacetate [cytosol] + gamma-hydroxy-3-pyridinebutanoate [cytosol] + 2 hydrobromic acid [cytosol] + hydrochloride [cytosol] + nitrogen [cytosol] + NNAL-N-glucuronide [cytosol] + N-nitrosomethanamine [cytosol] + S-(1,2-dichlorovinyl)glutathione [cytosol] + S-(2,2-dichloro-1-hydroxy)ethyl glutathione [cytosol] + S-(2-hydroxyethyl)glutathione [cytosol] + trans-5,6-dihydro-5,6-dihydroxy-7,12-dimethylbenz[a]anthracene [cytosol] + trichloroethanol glucuronide [cytosol] => xenobiotics [extracellular]. MAR00035, no gene assigned. Closed in the default model.
- (11R)-HPETE [cytosol] + (13E)-11alpha-hydroxy-9,15-dioxoprost-13-enoate [cytosol] + (13E)-tetranor-16-carboxy-LTE4 [peroxisome] + (18R)-hydroxy-(5Z,8Z,11Z,14Z,16E)-eicosapentaenoic acid [cytosol] + 10,11-dihydro-12R-hydroxy-LTC4 [cytosol] + 10,11-dihydro-12R-hydroxy-LTC4 [mitochondria] + 10,11-dihydro-12R-hydroxy-LTC4 [peroxisome] + 10-HETE [cytosol] + 10-HETE [endoplasmic reticulum] + 10-hydroxy-octadec-(12Z)-enoate-9-beta-D-glucuronide [cytosol] + 10-hydroxy-octadec-(12Z)-enoate-9-beta-D-glucuronide [endoplasmic reticulum] + 11,12,15-THETA [cytosol] + 11,12-DHET [cytosol] + 11,12-dihydroxy-(5E,7E,9E,14Z)-eicosatetraenoate [cytosol] + 11,14,15-THETA [cytosol] + 11,15-cyclo-8,12,14-trihydroxy-(5Z,9E)-eicosadienoic acid [cytosol] + 11beta-hydroxyandrost-4-ene-3,17-dione [cytosol] + 11beta-hydroxyandrost-4-ene-3,17-dione [mitochondria] + 11beta-hydroxyandrost-4-ene-3,17-dione [endoplasmic reticulum] + 11-dehydro-thromboxane B2 [cytosol] + 11-HETE [cytosol] + 11-HpODE [cytosol] + 11-trans-LTE4 [cytosol] + 12(R)-HPETE [cytosol] + 12(S)-HHT [cytosol] + 12,20-diHETE [cytosol] + 12,20-diHETE [endoplasmic reticulum] + 12,20-dioxo-LTB4 [cytosol] + 12-epi-LTB4 [cytosol] + 12-hetre [cytosol] + 12-hydroperoxyeicosatetraenoate-glyceryl-ester [cytosol] + 12-hydroxy-13-O-D-glucuronoside-octadec-(9Z)-enoate [cytosol] + 12-hydroxy-13-O-D-glucuronoside-octadec-(9Z)-enoate [endoplasmic reticulum] + 12-hydroxy-arachidonate [endoplasmic reticulum] + 12-O-D-glucuronoside-13-hydroxyoctadec-(9Z)-enoate [cytosol] + 12-O-D-glucuronoside-13-hydroxyoctadec-(9Z)-enoate [endoplasmic reticulum] + 12-oxo-10,11-dihydro-20-COOH-LTB4 [cytosol] + 12-oxo-10,11-dihydro-20-COOH-LTB4 [endoplasmic reticulum] + 12-oxo-c-LTB3 [endoplasmic reticulum] + 12-oxoETE [cytosol] + 13(S)-HODE [cytosol] + 13,14-dihydro-15-keto-PGD2 [cytosol] + 13,14-dihydro-lipoxin A4 [cytosol] + 13-cis-retinoyl-beta-D-glucuronide [endoplasmic reticulum] + 13-HETE [cytosol] + 14,15-DHET [cytosol] + 14,15-EET [endoplasmic reticulum] + 15(S)-HEPE [cytosol] + 15(S)-HETrE [cytosol] + 15-deoxy-delta-12,14-PGD2 [cytosol] + 15-deoxy-delta-12,14-PGJ2 [cytosol] + 15-deoxy-PGD2 [cytosol] + 15-epi-lipoxin A4 [cytosol] + 15-epi-lipoxin A4 [peroxisome] + 15-epi-lipoxin A4 [endoplasmic reticulum] + 15-epi-lipoxin A5 [cytosol] + 15-epi-lipoxin A5 [peroxisome] + 15-epi-lipoxin A5 [endoplasmic reticulum] + 15-epi-lipoxin B4 [cytosol] + 15-epi-lipoxin B4 [peroxisome] + 15-epi-lipoxin B4 [endoplasmic reticulum] + 15-epi-lipoxin B5 [cytosol] + 15-epi-lipoxin B5 [peroxisome] + 15-epi-lipoxin B5 [endoplasmic reticulum] + 15-keto-prostaglandin F2alpha [cytosol] + 15-oxo-prostaglandin E2-glyceryl ester [cytosol] + 16(R)-HETE [cytosol] + 16,18-oxo-18-CoA-dinor-LTE4 [peroxisome] + 17-HETE [cytosol] + 18-COOH-LTB4 [mitochondria] + 18-COOH-LTE4 [peroxisome] + 18-HETE [cytosol] + 18-hydroxy-arachidonate [endoplasmic reticulum] + 19(S)-HETE [cytosol] + 20-hydroxy-5S-HETE [cytosol] + 20-hydroxy-LTB5 [cytosol] + 20-hydroxy-LTB5 [endoplasmic reticulum] + 20-OH-hepoxilin A3 [cytosol] + 20-OH-hepoxilin A3 [endoplasmic reticulum] + 20-trihydroxy-LTB4 [cytosol] + 3(S),10(R)-OH-octadeca-6-trans-4,12-cis-trienoate [mitochondria] + 3(S),10(R)-OH-octadeca-6-trans-4,12-cis-trienoate [peroxisome] + 5(S),6(S)-epoxy-15(R)-HEPE [nucleus] + 5(S)-HEPE [peroxisome] + 5(S)-HpEPE [nucleus] + 5,12,18R-TriHEPE [cytosol] + 5,12,20-TriHETE [cytosol] + 5,12-dihydroxy-(6E)-LTB5 [cytosol] + 5,15-DiHETE [cytosol] + 5,6-DHET [cytosol] + 5,6-EET [endoplasmic reticulum] + 5,6-epoxy-(8Z)-tetradecenoic acid [cytosol] + 5-oxo-12(R)-hydroxy-eicosa-(8E,10E,14Z)-trienoyl-CoA [cytosol] + 5-oxo-12(R)-hydroxy-eicosa-(8E,10E,14Z)-trienoyl-CoA [endoplasmic reticulum] + 5-oxo-12(S)-hydroxy-eicosa-(8E,10E,14Z)-trienoyl-CoA [cytosol] + 5-oxo-12(S)-hydroxy-eicosa-(8E,10E,14Z)-trienoyl-CoA [endoplasmic reticulum] + 6,7-dihydro-12-epi-LTB4 [cytosol] + 6,7-dihydro-12-epi-LTB4 [mitochondria] + 6,7-dihydro-12-epi-LTB4 [peroxisome] + 6,7-dihydro-LTB4 [cytosol] + 6,7-dihydro-LTB4 [mitochondria] + 6,7-dihydro-LTB4 [peroxisome] + 6,7-dihydro-LTB4 [endoplasmic reticulum] + 6-oxo-prostaglandin E1 [cytosol] + 6-oxo-prostaglandin F1alpha [endoplasmic reticulum] + 6-trans-12-epi-LTB4 [cytosol] + 6-trans-12-epi-LTB4 [mitochondria] + 6-trans-12-epi-LTB4 [peroxisome] + 6-trans-LTB4 [cytosol] + 6-trans-LTB4 [mitochondria] + 6-trans-LTB4 [peroxisome] + 7-HETE [cytosol] + 8(S)-HETE [cytosol] + 8,9-DHET [cytosol] + 8,9-EET [endoplasmic reticulum] + 8,9-epoxy-(5Z)-tetradecenoic acid [cytosol] + 8-HETE [cytosol] + 9-HETE [cytosol] + hepoxilin A3-c [cytosol] + hepoxilin A3-c [peroxisome] + leukotriene D5 [cytosol] + lipoxin A4 [nucleus] + lipoxin A4 [peroxisome] + lipoxin A4 [endoplasmic reticulum] + lipoxin B4 [peroxisome] + lipoxin B4 [endoplasmic reticulum] + malonic-dialdehyde [cytosol] + N-acetyl-LTE4 [cytosol] + N-acetyl-LTE4 [nucleus] + omega-carboxy-trinor-LTB4 [mitochondria] + omega-carboxy-trinor-LTB4 [peroxisome] + prostaglandin E2 [endoplasmic reticulum] + prostaglandin E3 [nucleus] + prostaglandin H1 [endoplasmic reticulum] + prostaglandin J2 [endoplasmic reticulum] + prostaglandin-PGB2-glyceryl ester [cytosol] + prostaglandin-PGE2-1-glyceryl ester [cytosol] + prostaglandin-PGE2-3-glyceryl ester [cytosol] + S-(11-hydroxy-9-deoxy-delta12-PGD2)-glutathione [cytosol] + S-(11-OH-9-deoxy-delta9,12-PGD2)-glutathione [cytosol] + S-(PGA1)-glutathione [cytosol] + S-(PGA2)-glutathione [cytosol] + S-(PGJ2)-glutathione [cytosol] + trioxilin A3 [cytosol] + trioxilin A3 [peroxisome] + trioxilin A3 [endoplasmic reticulum] + trioxilin B3 [cytosol] => arachidonate derivatives [extracellular]. MAR00036, no gene assigned.
- 16alpha-hydroxyestrone [cytosol] + 16alpha-hydroxyestrone [endoplasmic reticulum] + 19-hydroxytestosterone [endoplasmic reticulum] + 21-hydroxyallopregnanolone [cytosol] + 27alpha-hydroxy-7-dehydrocholesterol [cytosol] + 2-hydroxy-17beta-estradiol-1-S-glutathione [cytosol] + 2-hydroxy-17beta-estradiol-1-S-glutathione [mitochondria] + 2-hydroxy-17beta-estradiol-1-S-glutathione [peroxisome] + 2-hydroxy-17beta-estradiol-1-S-glutathione [endoplasmic reticulum] + 2-hydroxy-17beta-estradiol-4-S-glutathione [cytosol] + 2-hydroxy-17beta-estradiol-4-S-glutathione [mitochondria] + 2-hydroxy-17beta-estradiol-4-S-glutathione [peroxisome] + 2-hydroxy-17beta-estradiol-4-S-glutathione [endoplasmic reticulum] + 2-hydroxy-3-methoxy-17beta-estradiol [cytosol] + 2-hydroxy-3-methoxyestrone [cytosol] + 2-hydroxyestradiol-17beta [lysosome] + 2-hydroxyestradiol-17beta [endoplasmic reticulum] + 2-hydroxyestrone-1-S-glutathione [cytosol] + 2-hydroxyestrone-1-S-glutathione [mitochondria] + 2-hydroxyestrone-1-S-glutathione [peroxisome] + 2-hydroxyestrone-1-S-glutathione [endoplasmic reticulum] + 2-hydroxyestrone-4-S-glutathione [cytosol] + 2-hydroxyestrone-4-S-glutathione [mitochondria] + 2-hydroxyestrone-4-S-glutathione [peroxisome] + 2-hydroxyestrone-4-S-glutathione [endoplasmic reticulum] + 2-methoxyestradiol-17beta [cytosol] + 2-methoxyestrone [cytosol] + 2-methoxyestrone [endoplasmic reticulum] + 3alpha,7alpha,12alpha,25-tetrahydroxy-5beta-cholestane-24-one [endoplasmic reticulum] + 3alpha-hydroxy-5alpha-pregnan-20-one [cytosol] + 3-monoiodo-L-thyronine [endoplasmic reticulum] + 3-O-methyldopa [cytosol] + 4-(2-amino-3-hydroxyphenyl)-4-oxobutanoic acid-O-glucoside [cytosol] + 4-(methylnitrosamino)-1-(1-oxido-3-pyridinyl)-1-butanone [cytosol] + 4,6,7-trihydroxy-1,2,3,4-tetrahydroisoquinoline [cytosol] + 4,6-dihydroxyquinoline [cytosol] + 4,8-dihydroxyquinoline [cytosol] + 4-hydroxy-17beta-estradiol-2-S-glutathione [cytosol] + 4-hydroxy-17beta-estradiol-2-S-glutathione [mitochondria] + 4-hydroxy-17beta-estradiol-2-S-glutathione [peroxisome] + 4-hydroxy-17beta-estradiol-2-S-glutathione [endoplasmic reticulum] + 4-hydroxy-2-nonenal [cytosol] + 4-hydroxyestrone-2-S-glutathione [cytosol] + 4-hydroxyestrone-2-S-glutathione [mitochondria] + 4-hydroxyestrone-2-S-glutathione [peroxisome] + 4-hydroxyestrone-2-S-glutathione [endoplasmic reticulum] + 4-methoxy-17beta-estradiol [cytosol] + 4-methoxyestrone [cytosol] + estrone-2,3-semiquinone [endoplasmic reticulum] + estrone-3,4-semiquinone [endoplasmic reticulum] + methaneselenol [cytosol] => steroids [extracellular]. MAR00037, no gene assigned.
- 0.0721 glycyl-tRNA(gly) + 0.0801 L-alanyl-tRNA(ala) + 0.0512 L-arginyl-tRNA(arg) + 0.0375 L-asparaginyl-tRNA(asn) + 0.0556 L-aspartyl-tRNA(asp) + 0.0183 L-cysteinyl-tRNA(cys) + 0.0428 L-glutaminyl-tRNA(gln) + 0.0783 L-glutamyl-tRNA(glu) + 0.0228 L-histidyl-tRNA(his) + 0.0442 L-isoleucyl-tRNA(ile) + 0.0911 L-leucyl-tRNA(leu) + 0.0719 L-lysyl-tRNA(lys) + 0.0222 L-methionyl-tRNA(met) + 0.0368 L-phenylalanyl-tRNA(phe) + 0.051 L-prolyl-tRNA(pro) + 0.0661 L-seryl-tRNA(ser) + 0.0535 L-threonyl-tRNA(thr) + 0.0098 L-tryptophanyl-tRNA(trp) + 0.0281 L-tyrosyl-tRNA(tyr) + 0.0667 L-valyl-tRNA(val) => 0.0801 tRNA(ala) + 0.0512 tRNA(arg) + 0.0375 tRNA(asn) + 0.0556 tRNA(asp) + 0.0183 tRNA(cys) + 0.0428 tRNA(gln) + 0.0783 tRNA(glu) + 0.0721 tRNA(gly) + 0.0228 tRNA(his) + 0.0442 tRNA(ile) + 0.0911 tRNA(leu) + 0.0719 tRNA(lys) + 0.0222 tRNA(met) + 0.0368 tRNA(phe) + 0.051 tRNA(pro) + 0.0661 tRNA(ser) + 0.0535 tRNA(thr) + 0.0098 tRNA(trp) + 0.0281 tRNA(tyr) + 0.0667 tRNA(val) + protein pool biomass in the cytosol. Protein pool for biomass reaction, no gene assigned.
- 45 ATP [cytosol] + 0.0267 DNA [nucleus] + 45 H2O [cytosol] + 0.1124 RNA [cytosol] + 0.4062 glycogen [cytosol] + 0.0012 cofactor pool biomass [cytosol] + 5.3375 protein pool biomass [cytosol] + 0.2212 lipid pool biomass [cytosol] + 0.4835 metabolite pool biomass [cytosol] => 45 H+ [cytosol] + 45 Pi [cytosol] + biomass [cytosol]. Generic human cell biomass reaction, no gene assigned.
- 0.1155 cholesterol + 0.0115 cholesterol-ester pool + 0.0205 CL pool + 0.5029 PC-LD pool + 0.1905 PE-LD pool + 0.0692 PI pool + 0.019 PS-LD pool + 0.0613 SM pool + 0.0096 PG-CL pool => lipid pool biomass in the cytosol. Lipid pool for biomass reaction, no gene assigned.
- 0.0043 (S)-dihydroorotate + 0.0014 2,3-bisphospho-D-glycerate + 0.0022 3-phospho-D-glycerate + 0.0025 3-phosphoserine + 0.0002 acetyl-CoA + 0.0033 ADP + 0.0046 AKG + 0.0404 alanine + 0.0002 AMP + 0.0015 arginine + 0.0012 asparagine + 0.0865 aspartate + 0.0271 ATP + 0.0034 citrate + 0.0234 CoA + 0.0052 CTP + 0.0005 cysteine + 0.0001 dAMP + 0.0002 dCMP + 0.0094 DHAP + 0.0088 fructose-1,6-bisphosphate + 0.0006 fructose-6-phosphate + 0.0028 fumarate + 0.0008 GAP + 0.0002 GDP + 0.0039 glucose-6-phosphate + 0.3694 glutamate + 0.0998 glutamine + 0.0215 glycine + 0.0001 GMP + 0.0179 GSH + 0.0001 GSSG + 0.0039 GTP + 0.0024 histidine + 0.0002 isocitrate + 0.0102 isoleucine + 0.0102 leucine + 0.0029 lysine + 0.0081 malate + 0.0037 methionine + 0.0029 NAD+ + 0.0004 NADH + 0.0002 NADP+ + 0.0004 NADPH + 0.0049 phenylalanine + 0.0102 phenylpyruvate + 0.0071 proline + 0.034 pyruvate + 0.0002 ribose-5-phosphate + 0.0282 serine + 0.0388 threonine + 0.001 tryptophan + 0.0054 tyrosine + 0.0008 UDP + 0.0088 UDP-glucose + 0.0006 UDP-glucuronate + 0.052 UDP-N-acetylglucosamine + 0.0102 UTP + 0.0088 valine => metabolite pool biomass in the cytosol. Small metabolite pool for biomass reaction, no gene assigned.
- 0.0345 11-cis-retinol [cytosol] + 0.0172 18-hydroxy-all-trans-retinoate [cytosol] + 0.0172 18-hydroxy-all-trans-retinoate [endoplasmic reticulum] + 0.0172 24-oxo-1alpha,23,25-trihydroxyvitamin D3 [cytosol] + 0.0172 24-oxo-1alpha,23,25-trihydroxyvitamin D3 [mitochondria] + 0.0172 25-hydroxyvitamin D3-26,23-lactone [cytosol] + 0.0172 25-hydroxyvitamin D3-26,23-lactone [mitochondria] + 0.0345 3-carboxy-alpha-chromanol [cytosol] + 0.0172 4-hydroxyvitamin A1 [cytosol] + 0.0172 4-hydroxyvitamin A1 [endoplasmic reticulum] + 0.0172 4-OH-13-cis-retinal [cytosol] + 0.0172 4-OH-13-cis-retinal [endoplasmic reticulum] + 0.0172 4-OH-retinal [cytosol] + 0.0172 4-OH-retinal [endoplasmic reticulum] + 0.0345 4-oxo-13-cis-retinoate [endoplasmic reticulum] + 0.0172 4-oxo-9-cis-retinal [cytosol] + 0.0172 4-oxo-9-cis-retinal [endoplasmic reticulum] + 0.0172 4-oxo-9-cis-retinoyl-beta-glucuronide [cytosol] + 0.0172 4-oxo-9-cis-retinoyl-beta-glucuronide [endoplasmic reticulum] + 0.0172 4-oxo-all-trans-retinoate [cytosol] + 0.0172 4-oxo-all-trans-retinoate [endoplasmic reticulum] + 0.0345 4-oxoretinol [cytosol] + 0.0345 5,8-epoxy-13-cis-retinoate [cytosol] + 0.0345 9-cis-retinol [cytosol] + 0.0345 biotin [cytosol] + 0.0345 cobamide-coenzyme [mitochondria] + 0.0345 FADH2 [cytosol] + 0.0345 gamma-CEHC-glucuronide [cytosol] + 0.0345 heme [mitochondria] + 0.0345 L-carnitine [cytosol] + 0.0345 lipoic acid [cytosol] + 0.0345 N-retinylidene-N-retinylethanolamine [cytosol] + 0.0345 pyridoxal-phosphate [cytosol] + 0.0345 riboflavin [cytosol] + 0.0345 tetrahydrobiopterin [cytosol] + 0.0345 THF [cytosol] + 0.0345 thiamin-PP [cytosol] + 0.0345 ubiquinol [mitochondria] => cofactor pool biomass [cytosol]. Cofactors and vitamins pool for biomass reaction, no gene assigned.